Cardiolipin Biosynthesis CL(8:0/11:0/14:0/i-20:0) (SMP0667559)

Organism: Rattus norvegicus
Category: Metabolite Pathway / Metabolic
Propagated by homology from SMP0226645

Summary:
Cardiolipin (CL) is an important component of the inner mitochondrial membrane where it constitutes about 20% of the total lipid composition. It is essential for the optimal function of numerous enzymes that are involved in mitochondrial energy metabolism (Wikipedia). Cardiolipin biosynthesis occurs mainly in the mitochondria, but there also exists an alternative synthesis route for CDP-diacylglycerol that takes place in the endoplasmic reticulum. This second route may supplement this pathway. All membrane-localized enzymes are coloured dark green in the image. First, dihydroxyacetone phosphate (or glycerone phosphate) from glycolysis is used by the cytosolic enzyme glycerol-3-phosphate dehydrogenase [NAD(+)] to synthesize sn-glycerol 3-phosphate. Second, the mitochondrial outer membrane enzyme glycerol-3-phosphate acyltransferase esterifies an acyl-group to the sn-1 position of sn-glycerol 3-phosphate to form 1-acyl-sn-glycerol 3-phosphate (lysophosphatidic acid or LPA). Third, the enzyme 1-acyl-sn-glycerol-3-phosphate acyltransferase converts LPA into phosphatidic acid (PA or 1,2-diacyl-sn-glycerol 3-phosphate) by esterifying an acyl-group to the sn-2 position of the glycerol backbone. PA is then transferred to the inner mitochondrial membrane to continue cardiolipin synthesis. Fourth, magnesium-dependent phosphatidate cytidylyltransferase catalyzes the conversion of PA into CDP-diacylglycerol. Fifth, CDP-diacylglycerol--glycerol-3-phosphate 3-phosphatidyltransferase synthesizes phosphatidylglycerophosphate (PGP). Sixth, phosphatidylglycerophosphatase and protein-tyrosine phosphatase dephosphorylates PGP to form phosphatidylglycerol (PG). Last, cardiolipin synthase catalyzes the synthesis of cardiolipin by transferring a phosphatidyl group from a second CDP-diacylglycerol to PG. It requires a divalent metal cation cofactor.

References:
PMID 15057822, PMID 22673903, PMID 15489334, PMID 15632090